A KEGG organism pathway
Organism: Citrobacter sp. Y3 (Prokaryotes > Bacteria > Enterobacteria > Citrobacter)
The steps and any description are KEGG's general ones. This genome's genes are matched to them by orthology.
Only part of this genome's gene assignments is listed here.

Reactions
2-Fluorobenzoate => 2-Fluorocyclohexadiene-cis,cis-1,2-diol-1-carboxylate. 2-Fluorobenzoate + NADH + H+ + Oxygen <=> 2-Fluorocyclohexadiene-cis,cis-1,2-diol-1-carboxylate + NAD+ (R08100, EC 1.14.12.10). Catalysed by benzoate/toluate 1,2-dioxygenase subunit beta: benB (HAP28_12085).
2-Fluorobenzoate => 6-Fluorocyclohexadiene-cis,cis-1,2-diol-1-carboxylate. 2-Fluorobenzoate + NADH + H+ + Oxygen <=> 6-Fluorocyclohexadiene-cis,cis-1,2-diol-1-carboxylate + NAD+ (R08101, EC 1.14.12.10). Catalysed by benzoate/toluate 1,2-dioxygenase subunit beta: benB.
3-Fluorocatechol => 2-Fluoro-cis,cis-muconate. 3-Fluorocatechol + Oxygen <=> 2-Fluoro-cis,cis-muconate (R08114, EC 1.13.11.1). Catalysed by catechol 1,2-dioxygenase: catA (HAP28_12095).
5-Fluoromuconolactone => 2-Maleylacetate. 5-Fluoromuconolactone + H2O <=> 2-Maleylacetate + Hydrofluoric acid (R08120, EC 3.1.1.45). Catalysed by carboxymethylenebutenolidase: HAP28_04020.
4-Fluorocatechol => 3-Fluoro-cis,cis-muconate. 4-Fluorocatechol + Oxygen <=> 3-Fluoro-cis,cis-muconate (R08115, EC 1.13.11.1). Catalysed by catechol 1,2-dioxygenase: catA.
4-Fluoromuconolactone => 2-Maleylacetate. 4-Fluoromuconolactone + H2O <=> 2-Maleylacetate + Hydrofluoric acid (R08121, EC 3.1.1.45). Catalysed by carboxymethylenebutenolidase: HAP28_04020.
3-Fluorobenzoate => 3-Fluorocyclohexadiene-cis,cis-1,2-diol-1-carboxylate. 3-Fluorobenzoate + NADH + Oxygen + H+ <=> 3-Fluorocyclohexadiene-cis,cis-1,2-diol-1-carboxylate + NAD+ (R08108, EC 1.14.12.10). Catalysed by benzoate/toluate 1,2-dioxygenase subunit beta: benB.
3-Fluorobenzoate => 5-Fluorocyclohexadiene-cis,cis-1,2-diol-1-carboxylate. 3-Fluorobenzoate + NADH + H+ + Oxygen <=> 5-Fluorocyclohexadiene-cis,cis-1,2-diol-1-carboxylate + NAD+ (R08109, EC 1.14.12.10). Catalysed by benzoate/toluate 1,2-dioxygenase subunit beta: benB.
4-Fluorobenzoate => 4-Fluorocyclohexadiene-cis,cis-1,2-diol-1-carboxylate. 4-Fluorobenzoate + NADH + H+ + Oxygen <=> 4-Fluorocyclohexadiene-cis,cis-1,2-diol-1-carboxylate + NAD+ (R08110, EC 1.14.12.10). Catalysed by benzoate/toluate 1,2-dioxygenase subunit beta: benB.

Name of this pathway: Fluorobenzoate degradation - Citrobacter sp. Y3
KEGG pathway ciy00364
Class: Metabolism > Xenobiotics biodegradation and metabolism
